Leukotriene metabolism in Homo sapiens (part 1 of 2)
Subsystem of blankName (saracardoso/Metabolic_Models), a genome-scale metabolic model of Homo sapiens. It holds 169 reactions and 205 genes.

1. MAR01084, EC 2.3.2.2
   H+ + leukotriene C4 → 5-L-gamma-glutamyl + LTD4  (extracellular)
   Genes: GGT5 or GGT1 or GGTLC2 or GGT7 or GGT2P or GGTLC1 or GGT6
   Evidence: PMID 6122208 Closed in the default model.

2. MAR01085, EC 3.4.13.19
   H2O + LTD4 → glycine + leukotriene E4  (extracellular)
   Genes: DPEP1 or DPEP3 or DPEP2
   Evidence: PMID 3563417, 6293969

3. MAR01088, EC 2.3.1.-
   CoA + H+ + N-acetyl-LTE4 ⇌ acetyl-CoA + leukotriene E4  (cytosol)
   Genes: ZDHHC6 or HHAT or LPCAT2 or NAT14 or SH3GLB1 or ZDHHC8 or PNPLA3 or NAA10 or PORCN or ZDHHC15 or PLA2G15 or ZDHHC2 or YKT6 or NAT9 or NAA40 or LPCAT3 or NAA50 or NAA60 or LPGAT1 or MBOAT7 or PLAAT2 or NAT10 or ZDHHC4 or ESCO1 or MBOAT2 or NAT8 or LIPT1 or LPCAT1 or ZDHHC7 or ZDHHC5 or ZDHHC1 or ZDHHC12 or ZDHHC3 or ZDHHC19 or NAT16 or ZDHHC16 or ESCO2 or MBOAT1 or LCLAT1 or NAA20 or ZDHHC24 or ZDHHC14 or ZDHHC21 or LPCAT4 or ZDHHC13 or ZDHHC22 or MBOAT4 or ZDHHC20 or DGAT2L6 or ZDHHC23 or SATL1 or ZDHHC17 or ZDHHC9 or ZDHHC11 or GLYATL3 or ZDHHC18 or ZDHHC11B or NAA80
   Evidence: PMID 9870464, 9755286, 10833489, 9526099

4. MAR01087
   H+ + leukotriene E4 → 11-trans-LTE4  (cytosol)

5. MAR01091, EC 2.3.1.-
   CoA + H+ + N-acetyl-LTE4 ⇌ acetyl-CoA + leukotriene E4  (nucleus)
   Genes: ZDHHC6 or HHAT or LPCAT2 or NAT14 or SH3GLB1 or ZDHHC8 or PNPLA3 or NAA10 or PORCN or ZDHHC15 or PLA2G15 or ZDHHC2 or YKT6 or NAT9 or NAA40 or LPCAT3 or NAA50 or NAA60 or LPGAT1 or MBOAT7 or PLAAT2 or NAT10 or ZDHHC4 or ESCO1 or MBOAT2 or NAT8 or LIPT1 or LPCAT1 or ZDHHC7 or ZDHHC5 or ZDHHC1 or ZDHHC12 or ZDHHC3 or ZDHHC19 or NAT16 or ZDHHC16 or ESCO2 or MBOAT1 or LCLAT1 or NAA20 or ZDHHC24 or ZDHHC14 or ZDHHC21 or LPCAT4 or ZDHHC13 or ZDHHC22 or MBOAT4 or ZDHHC20 or DGAT2L6 or ZDHHC23 or SATL1 or ZDHHC17 or ZDHHC9 or ZDHHC11 or GLYATL3 or ZDHHC18 or ZDHHC11B or NAA80
   Evidence: PMID 9870464, 9755286, 10833489, 9526099

6. MAR01093, EC 1.13.11.31, 1.13.11.34
   5,6-epoxytetraene + H2O + NADP+ ⇌ H+ + leukotriene A4 + NADPH + O2  (cytosol)
   Genes: ALOX5 or ALOX12
   Evidence: PMID 10224163, 9870464, 11323741

7. MAR01080, EC 3.3.2.6, 3.4.11.6
   H2O + leukotriene A4 → leukotriene B4  (cytosol)
   Genes: LTA4H or RNPEP
   Evidence: PMID 6490615, 2995393

8. MAR01100, EC 1.1.1.184
   leukotriene B4 + NAD+ → 12-keto-LTB4 + H+ + NADH  (cytosol)
   Genes: DHRS4 or CBR1 or CBR3
   Evidence: PMID 9862787, 11368003, 9799565

9. MAR01107, EC 1.14.13.30
   12-keto-LTB4 + H+ + NADPH + O2 → 12-oxo-20-hydroxy-LTB4 + H2O + NADP+  (cytosol)
   Genes: CYP4F11 or CYP4F22 or CYP4F2 or CYP4F8 or CYP4F3
   Evidence: PMID 9799565, 9862787, 11368003

10. MAR01109, EC 1.14.13.30
   12-oxo-20-hydroxy-LTB4 + H+ + NADPH + O2 → 12-oxo-20-dihydroxy-LTB4 + H2O + NADP+  (cytosol)
   Genes: CYP4F11 or CYP4F22 or CYP4F2 or CYP4F8 or CYP4F3
   Evidence: PMID 9799565, 9862787, 11368003

11. MAR01111, EC 1.14.13.30
   12-oxo-20-dihydroxy-LTB4 + H+ + NADPH + O2 → 12-oxo-20-trihydroxy-LTB4 + H2O + NADP+  (cytosol)
   Genes: CYP4F11 or CYP4F22 or CYP4F2 or CYP4F8 or CYP4F3
   Evidence: PMID 9799565, 9862787, 11368003

12. MAR01114
   12-oxo-20-carboxy-LTB4 + H+ + H2O ⇌ 12-oxo-20-trihydroxy-LTB4  (cytosol)
   Evidence: PMID 9799565, 9862787, 11368003

13. MAR01113
   12,20-dioxo-LTB4 + H2O ⇌ 12-oxo-20-dihydroxy-LTB4  (cytosol)
   Evidence: PMID 9799565, 9862787, 11368003

14. MAR01119, EC 2.5.1.18
   12-keto-LTB4 + GSH ⇌ 12-oxo-c-LTB3  (cytosol)
   Genes: MGST1 or GSTO2 or GSTP1 or MGST2 or GSTT2 or GSTZ1 or GSTT2B or GSTM1 or GSTM5 or GSTM3 or MGST3 or PTGES or GSTO1 or HPGDS or GSTM4 or GSTA4 or GSTA3 or GSTA5 or GSTK1 or GSTM2 or GSTA1 or GSTA2
   Evidence: PMID 8244977

15. MAR01123, EC 1.1.1.184
   10,11-dihydro-12R-hydroxy-LTC4 + NADP+ ⇌ 12-oxo-c-LTB3 + H+ + NADPH  (cytosol)
   Genes: DHRS4 or CBR1 or CBR3
   Evidence: PMID 8244977

16. MAR01228, EC 1.3.1.-
   12-keto-LTB4 + H+ + NADH → 10,11-dihydro-12-oxo-LTB4 + NAD+  (cytosol)
   Genes: PTGR1 or HSD17B12 or TECRL
   Evidence: PMID 9862787, 8244977

17. MAR01231, EC 1.1.1.184
   10,11-dihydro-12-oxo-LTB4 + H+ + NADPH → 10,11-dihydro-LTB4 + NADP+  (cytosol)
   Genes: DHRS4 or CBR1 or CBR3
   Evidence: PMID 9862787, 8244977

18. MAR01234, EC 1.14.13.30
   10,11-dihydro-LTB4 + H+ + NADPH + O2 → 20-OH-10,11-dihydro-LTB4 + H2O + NADP+  (cytosol)
   Genes: CYP4F11 or CYP4F22 or CYP4F2 or CYP4F8 or CYP4F3
   Evidence: PMID 9862787, 8244977

19. MAR01236, EC 1.14.13.30
   20-OH-10,11-dihydro-LTB4 + H+ + NADPH + O2 → 10,11-dihydro-20-dihydroxy-LTB4 + H2O + NADP+  (cytosol)
   Genes: CYP4F11 or CYP4F22 or CYP4F2 or CYP4F8 or CYP4F3
   Evidence: PMID 9862787, 8244977

20. MAR01238, EC 1.14.13.30
   10,11-dihydro-20-dihydroxy-LTB4 + H+ + NADPH + O2 → 10,11-dihydro-20-trihydroxy-LTB4 + H2O + NADP+  (cytosol)
   Genes: CYP4F11 or CYP4F22 or CYP4F2 or CYP4F8 or CYP4F3
   Evidence: PMID 9862787, 8244977

21. MAR01241
   10,11-dihydro-20-trihydroxy-LTB4 ⇌ 20-COOH-10,11-dihydro-LTB4 + H+ + H2O  (cytosol)

22. MAR01244, EC 1.1.1.184
   20-COOH-10,11-dihydro-LTB4 + NADP+ → 20-COOH-LTB4 + H+ + NADPH  (cytosol)
   Genes: DHRS4 or CBR1 or CBR3
   Evidence: PMID 9862787, 8847485

23. MAR01132, EC 1.2.1.3
   20-COOH-LTB4 + 2 H+ + NADH ⇌ 20-oxo-LTB4 + H2O + NAD+  (cytosol)
   Genes: ALDH3A2 or ALDH2 or ALDH1B1 or ALDH9A1 or ALDH7A1
   Evidence: PMID 9799565, 9862787, 11368003

24. MAR01129, EC 1.1.1.1
   20-OH-LTB4 + NAD+ ⇌ 20-oxo-LTB4 + H+ + NADH  (cytosol)
   Genes: ADHFE1 or ADH6 or ADH1A or ADH7 or ADH1B or ADH5 or ADH4 or ADH1C
   Evidence: PMID 9862787, 11368003, 9799565

25. MAR01248, EC 6.2.1.3
   20-COOH-LTB4 + ATP + CoA → 20-CoA-20-oxo-LTB4 + AMP + PPi  (cytosol)
   Genes: ACSL4 or ACSBG1 or ACSL3 or ACSBG2 or SLC27A2 or ACSL1 or ACSL6 or ACSL5 or MEIKIN
   Evidence: PMID 9784915 Closed in the default model.

26. MAR01280, EC 1.1.1.184
   10,11-dihydro-12-epi-LTB4 + NADP+ ⇌ 10,11-dihydro-12-oxo-LTB4 + H+ + NADPH  (cytosol)
   Genes: DHRS4 or CBR1 or CBR3

27. MAR01126, EC 1.14.13.30
   H+ + leukotriene B4 + NADPH + O2 → 20-OH-LTB4 + H2O + NADP+  (cytosol)
   Genes: CYP4F11 or CYP4F22 or CYP4F2 or CYP4F8 or CYP4F3

28. MAR01137, EC 1.14.13.30
   20-OH-LTB4 + H+ + NADPH + O2 → 20-dihydroxy-LTB4 + H2O + NADP+  (cytosol)
   Genes: CYP4F11 or CYP4F22 or CYP4F2 or CYP4F8 or CYP4F3
   Evidence: PMID 9799565, 9862787, 11368003

29. MAR01139, EC 1.14.13.30
   20-dihydroxy-LTB4 + H+ + NADPH + O2 → 20-trihydroxy-LTB4 + H2O + NADP+  (cytosol)
   Genes: CYP4F11 or CYP4F22 or CYP4F2 or CYP4F8 or CYP4F3
   Evidence: PMID 9799565, 9862787, 11368003

30. MAR01081, EC 4.4.1.20
   GSH + leukotriene A4 → leukotriene C4  (cytosol)
   Genes: LTC4S
   Evidence: PMID 8052639, 7937884

31. MAR04796, EC 2.3.2.2
   H2O + leukotriene C4 → glutamate + LTD4  (cytosol)
   Genes: GGT5 or GGT1 or GGTLC2 or GGT7 or GGT2P or GGT6 or GGTLC3
   Evidence: PMID 1968061 Closed in the default model.

32. MAR01092
   H2O + leukotriene A4 → 12-epi-LTB4  (cytosol)

33. MAR01096, EC 1.13.11.31, 1.13.11.34
   H+ + leukotriene A4 + NADPH + O2 → 5,6-epoxytetraene + H2O + NADP+  (nucleus)
   Genes: ALOX5 or ALOX12
   Evidence: PMID 10224163, 9870464, 11323741

34. MAR01098, EC 1.1.1.-
   13,14-dihydro-15-oxo-lipoxin A4 + NADP+ ⇌ 15-oxo-lipoxin A4 + H+ + NADPH  (cytosol)
   Genes: HSD17B14 or HSD3B7 or DHRS2 or HTATIP2 or RDH10 or MDH1B or RDH12 or CBR4 or CTBP1 or RDH13 or BDH2 or HSD11B1L or SDR9C7 or SDR16C5 or HSD11B2 or SDR42E2 or SDR42E1 or WWOX or AKR1C1 or ADH5 or AKR1B10 or HSD17B11 or AKR1C4 or HSD17B8 or AKR1B15 or RDH14
   Evidence: PMID 10837478

35. MAR01097, EC 1.1.1.141
   15-oxo-lipoxin A4 + H+ + NADH ⇌ lipoxin A4 + NAD+  (cytosol)
   Genes: HPGD

36. MAR01099, EC 1.1.1.141
   13,14-dihydro-15-oxo-lipoxin A4 + H+ + NADPH ⇌ 13,14-dihydro-lipoxin A4 + NADP+  (cytosol)
   Genes: HPGD

37. MAR01101, EC 1.1.1.184
   leukotriene B4 + NAD+ → 12-keto-LTB4 + H+ + NADH  (mitochondria)
   Genes: DHRS4 or CBR1 or CBR3
   Evidence: PMID 9862787, 11368003, 9799565

38. MAR01120, EC 2.5.1.18
   12-keto-LTB4 + GSH ⇌ 12-oxo-c-LTB3  (mitochondria)
   Genes: MGST1 or GSTO2 or GSTP1 or MGST2 or GSTT2 or GSTZ1 or GSTT2B or GSTM1 or GSTM5 or GSTM3 or MGST3 or PTGES or GSTO1 or HPGDS or GSTM4 or GSTA4 or GSTA3 or GSTA5 or GSTK1 or GSTM2 or GSTA1 or GSTA2
   Evidence: PMID 8244977

39. MAR01124, EC 1.1.1.184
   10,11-dihydro-12R-hydroxy-LTC4 + NADP+ ⇌ 12-oxo-c-LTB3 + H+ + NADPH  (mitochondria)
   Genes: DHRS4 or CBR1 or CBR3
   Evidence: PMID 8244977

40. MAR01229, EC 1.3.1.-
   12-keto-LTB4 + H+ + NADH → 10,11-dihydro-12-oxo-LTB4 + NAD+  (mitochondria)
   Genes: PTGR1 or HSD17B12 or TECRL
   Evidence: PMID 9862787, 8244977

41. MAR01232, EC 1.1.1.184
   10,11-dihydro-12-oxo-LTB4 + H+ + NADPH → 10,11-dihydro-LTB4 + NADP+  (mitochondria)
   Genes: DHRS4 or CBR1 or CBR3
   Evidence: PMID 9862787, 8244977

42. MAR01264, EC 6.2.1.3
   10,11-dihydro-LTB4-CoA + AMP + PPi ⇌ 10,11-dihydro-LTB4 + ATP + CoA  (mitochondria)
   Genes: ACSL4 or ACSBG1 or ACSL3 or ACSBG2 or SLC27A2 or ACSL1 or ACSL6 or ACSL5 or MEIKIN
   Evidence: PMID 9784915

43. MAR01281, EC 1.1.1.184
   10,11-dihydro-12-epi-LTB4 + NADP+ ⇌ 10,11-dihydro-12-oxo-LTB4 + H+ + NADPH  (mitochondria)
   Genes: DHRS4 or CBR1 or CBR3

44. MAR01102, EC 1.1.1.184
   leukotriene B4 + NADP+ → 12-keto-LTB4 + H+ + NADPH  (mitochondria)
   Genes: DHRS4 or CBR1 or CBR3
   Evidence: PMID 7929234, 1326548

45. MAR01103, EC 1.1.1.184
   leukotriene B4 + NAD+ → 12-keto-LTB4 + H+ + NADH  (endoplasmic reticulum)
   Genes: DHRS4 or CBR1 or CBR3
   Evidence: PMID 9862787, 11368003, 9799565

46. MAR01108, EC 1.14.13.30
   12-keto-LTB4 + H+ + NADPH + O2 → 12-oxo-20-hydroxy-LTB4 + H2O + NADP+  (endoplasmic reticulum)
   Genes: CYP4F11 or CYP4F22 or CYP4F2 or CYP4F8 or CYP4F3
   Evidence: PMID 9799565, 9862787, 11368003

47. MAR01110, EC 1.14.13.30
   12-oxo-20-hydroxy-LTB4 + H+ + NADPH + O2 → 12-oxo-20-dihydroxy-LTB4 + H2O + NADP+  (endoplasmic reticulum)
   Genes: CYP4F11 or CYP4F22 or CYP4F2 or CYP4F8 or CYP4F3
   Evidence: PMID 9799565, 9862787, 11368003

48. MAR01112, EC 1.14.13.30
   12-oxo-20-dihydroxy-LTB4 + H+ + NADPH + O2 → 12-oxo-20-trihydroxy-LTB4 + H2O + NADP+  (endoplasmic reticulum)
   Genes: CYP4F11 or CYP4F22 or CYP4F2 or CYP4F8 or CYP4F3
   Evidence: PMID 9799565, 9862787, 11368003

49. MAR01115
   12-oxo-20-carboxy-LTB4 + H+ + H2O ⇌ 12-oxo-20-trihydroxy-LTB4  (endoplasmic reticulum)
   Evidence: PMID 9799565, 9862787, 11368003

50. MAR01121, EC 2.5.1.18
   12-keto-LTB4 + GSH ⇌ 12-oxo-c-LTB3  (endoplasmic reticulum)
   Genes: MGST1 or GSTO2 or GSTP1 or MGST2 or GSTT2 or GSTZ1 or GSTT2B or GSTM1 or GSTM5 or GSTM3 or MGST3 or PTGES or GSTO1 or HPGDS or GSTM4 or GSTA4 or GSTA3 or GSTA5 or GSTK1 or GSTM2 or GSTA1 or GSTA2
   Evidence: PMID 8244977

51. MAR01105, EC 1.1.1.184
   leukotriene B4 + NADP+ → 12-keto-LTB4 + H+ + NADPH  (peroxisome)
   Genes: DHRS4 or CBR1 or CBR3
   Evidence: PMID 7929234, 1326548

52. MAR01122, EC 2.5.1.18
   12-keto-LTB4 + GSH ⇌ 12-oxo-c-LTB3  (peroxisome)
   Genes: MGST1 or GSTO2 or GSTP1 or MGST2 or GSTT2 or GSTZ1 or GSTT2B or GSTM1 or GSTM5 or GSTM3 or MGST3 or PTGES or GSTO1 or HPGDS or GSTM4 or GSTA4 or GSTA3 or GSTA5 or GSTK1 or GSTM2 or GSTA1 or GSTA2
   Evidence: PMID 8244977

53. MAR01125, EC 1.1.1.184
   10,11-dihydro-12R-hydroxy-LTC4 + NADP+ ⇌ 12-oxo-c-LTB3 + H+ + NADPH  (peroxisome)
   Genes: DHRS4 or CBR1 or CBR3
   Evidence: PMID 8244977

54. MAR01230, EC 1.3.1.-
   12-keto-LTB4 + H+ + NADH → 10,11-dihydro-12-oxo-LTB4 + NAD+  (peroxisome)
   Genes: PTGR1 or HSD17B12 or TECRL
   Evidence: PMID 9862787, 8244977

55. MAR01233, EC 1.1.1.184
   10,11-dihydro-12-oxo-LTB4 + H+ + NADPH → 10,11-dihydro-LTB4 + NADP+  (peroxisome)
   Genes: DHRS4 or CBR1 or CBR3
   Evidence: PMID 9862787, 8244977

56. MAR01266, EC 6.2.1.3
   10,11-dihydro-LTB4-CoA + AMP + PPi ⇌ 10,11-dihydro-LTB4 + ATP + CoA  (peroxisome)
   Genes: ACSL4 or ACSBG1 or ACSL3 or ACSBG2 or SLC27A2 or ACSL1 or ACSL6 or ACSL5 or MEIKIN
   Evidence: PMID 9784915

57. MAR01282, EC 1.1.1.184
   10,11-dihydro-12-epi-LTB4 + NADP+ ⇌ 10,11-dihydro-12-oxo-LTB4 + H+ + NADPH  (peroxisome)
   Genes: DHRS4 or CBR1 or CBR3

58. MAR01106, EC 1.1.1.184
   leukotriene B4 + NAD+ → 12-keto-LTB4 + H+ + NADH  (peroxisome)
   Genes: DHRS4 or CBR1 or CBR3
   Evidence: PMID 9862787, 11368003, 9799565

59. MAR01116, EC 1.1.1.184
   12-oxo-10,11-dihydro-20-COOH-LTB4 + NADP+ ⇌ 12-oxo-20-carboxy-LTB4 + H+ + NADPH  (cytosol)
   Genes: DHRS4 or CBR1 or CBR3
   Evidence: PMID 8244977, 9862787

60. MAR01117, EC 1.1.1.184
   12-oxo-10,11-dihydro-20-COOH-LTB4 + NADP+ ⇌ 12-oxo-20-carboxy-LTB4 + H+ + NADPH  (endoplasmic reticulum)
   Genes: DHRS4 or CBR1 or CBR3
   Evidence: PMID 8244977, 9862787

61. MAR01127, EC 1.14.13.30
   H+ + leukotriene B4 + NADPH + O2 → 20-OH-LTB4 + H2O + NADP+  (mitochondria)
   Genes: CYP4F11 or CYP4F22 or CYP4F2 or CYP4F8 or CYP4F3

62. MAR01130, EC 1.1.1.1
   20-OH-LTB4 + NAD+ ⇌ 20-oxo-LTB4 + H+ + NADH  (mitochondria)
   Genes: ADHFE1 or ADH6 or ADH1A or ADH7 or ADH1B or ADH5 or ADH4 or ADH1C
   Evidence: PMID 9862787, 11368003, 9799565

63. MAR01133, EC 1.2.1.3
   20-COOH-LTB4 + 2 H+ + NADH ⇌ 20-oxo-LTB4 + H2O + NAD+  (mitochondria)
   Genes: ALDH3A2 or ALDH2 or ALDH1B1 or ALDH9A1 or ALDH7A1
   Evidence: PMID 9799565, 9862787, 11368003

64. MAR01128, EC 1.14.13.30
   H+ + leukotriene B4 + NADPH + O2 → 20-OH-LTB4 + H2O + NADP+  (endoplasmic reticulum)
   Genes: CYP4F11 or CYP4F22 or CYP4F2 or CYP4F8 or CYP4F3 Closed in the default model.

65. MAR01131, EC 1.1.1.1
   20-OH-LTB4 + NAD+ ⇌ 20-oxo-LTB4 + H+ + NADH  (endoplasmic reticulum)
   Genes: ADHFE1 or ADH6 or ADH1A or ADH7 or ADH1B or ADH5 or ADH4 or ADH1C
   Evidence: PMID 9862787, 11368003, 9799565

66. MAR01134, EC 1.2.1.3
   20-COOH-LTB4 + 2 H+ + NADH ⇌ 20-oxo-LTB4 + H2O + NAD+  (endoplasmic reticulum)
   Genes: ALDH3A2 or ALDH2 or ALDH1B1 or ALDH9A1 or ALDH7A1
   Evidence: PMID 9799565, 9862787, 11368003

67. MAR01138, EC 1.14.13.30
   20-OH-LTB4 + H+ + NADPH + O2 → 20-dihydroxy-LTB4 + H2O + NADP+  (endoplasmic reticulum)
   Genes: CYP4F11 or CYP4F22 or CYP4F2 or CYP4F8 or CYP4F3
   Evidence: PMID 9799565, 9862787, 11368003 Closed in the default model.

68. MAR01136
   20-dihydroxy-LTB4 → 20-oxo-LTB4 + H2O  (endoplasmic reticulum)
   Evidence: PMID 9799565, 9862787, 11368003 Closed in the default model.

69. MAR01140, EC 1.14.13.30
   20-dihydroxy-LTB4 + H+ + NADPH + O2 → 20-trihydroxy-LTB4 + H2O + NADP+  (endoplasmic reticulum)
   Genes: CYP4F11 or CYP4F22 or CYP4F2 or CYP4F8 or CYP4F3
   Evidence: PMID 9799565, 9862787, 11368003 Closed in the default model.

70. MAR01142
   20-COOH-LTB4 + H+ + H2O → 20-trihydroxy-LTB4  (endoplasmic reticulum)
   Evidence: PMID 9799565, 9862787, 11368003 Closed in the default model.

71. MAR01146, EC 1.1.1.184
   5-oxo-6-trans-LTB4 + H+ + NADPH ⇌ 6-trans-LTB4 + NADP+  (cytosol)
   Genes: DHRS4 or CBR1 or CBR3
   Evidence: PMID 9694844

72. MAR01147, EC 1.1.1.184
   5-oxo-6-trans-LTB4 + H+ + NADPH ⇌ 6-trans-LTB4 + NADP+  (mitochondria)
   Genes: DHRS4 or CBR1 or CBR3
   Evidence: PMID 9694844

73. MAR01148, EC 1.1.1.184
   5-oxo-6-trans-LTB4 + H+ + NADPH ⇌ 6-trans-LTB4 + NADP+  (peroxisome)
   Genes: DHRS4 or CBR1 or CBR3
   Evidence: PMID 9694844

74. MAR01149
   5-oxo-6-trans-LTB4 + H+ + NADPH ⇌ 6,7-dihydro-5-oxo-LTB4 + NADP+  (cytosol)
   Genes: CYP3A43 or CYP2D6 or CYP3A5 or CYP2C18 or CYP2E1 or CYP2J2 or CYP19A1 or CYP1B1 or CYP2C9 or CYP2C8 or CYP1A1 or CYP1A2 or CYP4B1 or CYP2U1 or CYP3A4 or CYP3A7 or CYP2S1 or CYP4F11 or CYP4Z1 or CYP4F12 or CYP4X1 or CYP4F8 or CYP2B6 or CYP2F1 or CYP2A13 or CYP2A7 or CYP2A6 or CYP3A7-CYP3A51P

75. MAR01153, EC 1.14.14.1
   6,7-dihydro-5-oxo-LTB4 + H+ + NADPH ⇌ 6,7-dihydro-LTB4 + NADP+  (cytosol)
   Genes: CYP3A43 or CYP2D6 or CYP3A5 or CYP2C18 or CYP2E1 or CYP2J2 or CYP19A1 or CYP1B1 or CYP2C9 or CYP2C8 or CYP1A1 or CYP1A2 or CYP4B1 or CYP2U1 or CYP3A4 or CYP3A7 or CYP2C19 or CYP2S1 or CYP4F11 or CYP4Z1 or CYP4F12 or CYP4X1 or CYP4F8 or CYP2B6 or CYP2F1 or CYP2A13 or CYP2A7 or CYP2A6 or CYP3A7-CYP3A51P
   Evidence: PMID 9694844

76. MAR01157, EC 6.2.1.3
   5-oxo-12(R)-hydroxy-eicosa-(8E,10E,14Z)-trienoyl-CoA + AMP + PPi ⇌ 6,7-dihydro-5-oxo-LTB4 + ATP + CoA  (cytosol)
   Genes: ACSL4 or ACSBG1 or ACSL3 or ACSBG2 or SLC27A2 or ACSL1 or ACSL6 or ACSL5 or MEIKIN
   Evidence: PMID 9784915

77. MAR01150
   5-oxo-6-trans-LTB4 + H+ + NADPH ⇌ 6,7-dihydro-5-oxo-LTB4 + NADP+  (mitochondria)
   Genes: CYP3A43 or CYP2D6 or CYP3A5 or CYP2C18 or CYP2E1 or CYP2J2 or CYP19A1 or CYP1B1 or CYP2C9 or CYP2C8 or CYP1A1 or CYP1A2 or CYP4B1 or CYP2U1 or CYP3A4 or CYP3A7 or CYP2S1 or CYP4F11 or CYP4Z1 or CYP4F12 or CYP4X1 or CYP4F8 or CYP2B6 or CYP2F1 or CYP2A13 or CYP2A7 or CYP2A6 or CYP3A7-CYP3A51P

78. MAR01154, EC 1.14.14.1
   6,7-dihydro-5-oxo-LTB4 + H+ + NADPH ⇌ 6,7-dihydro-LTB4 + NADP+  (mitochondria)
   Genes: CYP3A43 or CYP2D6 or CYP3A5 or CYP2C18 or CYP2E1 or CYP2J2 or CYP19A1 or CYP1B1 or CYP2C9 or CYP2C8 or CYP1A1 or CYP1A2 or CYP4B1 or CYP2U1 or CYP3A4 or CYP3A7 or CYP2C19 or CYP2S1 or CYP4F11 or CYP4Z1 or CYP4F12 or CYP4X1 or CYP4F8 or CYP2B6 or CYP2F1 or CYP2A13 or CYP2A7 or CYP2A6 or CYP3A7-CYP3A51P
   Evidence: PMID 9694844

79. MAR01151
   5-oxo-6-trans-LTB4 + H+ + NADPH ⇌ 6,7-dihydro-5-oxo-LTB4 + NADP+  (endoplasmic reticulum)
   Genes: CYP3A43 or CYP2D6 or CYP3A5 or CYP2C18 or CYP2E1 or CYP2J2 or CYP19A1 or CYP1B1 or CYP2C9 or CYP2C8 or CYP1A1 or CYP1A2 or CYP4B1 or CYP2U1 or CYP3A4 or CYP3A7 or CYP2S1 or CYP4F11 or CYP4Z1 or CYP4F12 or CYP4X1 or CYP4F8 or CYP2B6 or CYP2F1 or CYP2A13 or CYP2A7 or CYP2A6 or CYP3A7-CYP3A51P

80. MAR01155, EC 1.14.14.1
   6,7-dihydro-5-oxo-LTB4 + H+ + NADPH ⇌ 6,7-dihydro-LTB4 + NADP+  (endoplasmic reticulum)
   Genes: CYP3A43 or CYP2D6 or CYP3A5 or CYP2C18 or CYP2E1 or CYP2J2 or CYP19A1 or CYP1B1 or CYP2C9 or CYP2C8 or CYP1A1 or CYP1A2 or CYP4B1 or CYP2U1 or CYP3A4 or CYP3A7 or CYP2C19 or CYP2S1 or CYP4F11 or CYP4Z1 or CYP4F12 or CYP4X1 or CYP4F8 or CYP2B6 or CYP2F1 or CYP2A13 or CYP2A7 or CYP2A6 or CYP3A7-CYP3A51P
   Evidence: PMID 9694844

81. MAR01152
   5-oxo-6-trans-LTB4 + H+ + NADPH ⇌ 6,7-dihydro-5-oxo-LTB4 + NADP+  (peroxisome)
   Genes: CYP3A43 or CYP2D6 or CYP3A5 or CYP2C18 or CYP2E1 or CYP2J2 or CYP19A1 or CYP1B1 or CYP2C9 or CYP2C8 or CYP1A1 or CYP1A2 or CYP4B1 or CYP2U1 or CYP3A4 or CYP3A7 or CYP2S1 or CYP4F11 or CYP4Z1 or CYP4F12 or CYP4X1 or CYP4F8 or CYP2B6 or CYP2F1 or CYP2A13 or CYP2A7 or CYP2A6 or CYP3A7-CYP3A51P

82. MAR01156, EC 1.14.14.1
   6,7-dihydro-5-oxo-LTB4 + H+ + NADPH ⇌ 6,7-dihydro-LTB4 + NADP+  (peroxisome)
   Genes: CYP3A43 or CYP2D6 or CYP3A5 or CYP2C18 or CYP2E1 or CYP2J2 or CYP19A1 or CYP1B1 or CYP2C9 or CYP2C8 or CYP1A1 or CYP1A2 or CYP4B1 or CYP2U1 or CYP3A4 or CYP3A7 or CYP2C19 or CYP2S1 or CYP4F11 or CYP4Z1 or CYP4F12 or CYP4X1 or CYP4F8 or CYP2B6 or CYP2F1 or CYP2A13 or CYP2A7 or CYP2A6 or CYP3A7-CYP3A51P
   Evidence: PMID 9694844

83. MAR01158, EC 6.2.1.3
   5-oxo-12(R)-hydroxy-eicosa-(8E,10E,14Z)-trienoyl-CoA + AMP + PPi → 6,7-dihydro-5-oxo-LTB4 + ATP + CoA  (mitochondria)
   Genes: ACSL4 or ACSBG1 or ACSL3 or ACSBG2 or SLC27A2 or ACSL1 or ACSL6 or ACSL5 or MEIKIN
   Evidence: PMID 9784915 Closed in the default model.

84. MAR01159, EC 6.2.1.3
   5-oxo-12(R)-hydroxy-eicosa-(8E,10E,14Z)-trienoyl-CoA + AMP + PPi → 6,7-dihydro-5-oxo-LTB4 + ATP + CoA  (endoplasmic reticulum)
   Genes: ACSL4 or ACSBG1 or ACSL3 or ACSBG2 or SLC27A2 or ACSL1 or ACSL6 or ACSL5 or MEIKIN
   Evidence: PMID 9784915 Closed in the default model.